# Metabolic pathways - Vespula pensylvanica (western yellowjacket) (part 8 of 9)
KEGG pathway vps01100
Organism: Vespula pensylvanica (western yellowjacket) (Eukaryotes > Animals > Insects > Hymenoptera)
The steps and any description are KEGG's general ones. This genome's genes are matched to them by orthology.

Further reactions:
  3,4-Dihydroxymandelaldehyde <=> 3,4-Dihydroxymandelate. 3,4-Dihydroxymandelaldehyde + NADP+ + H2O <=> 3,4-Dihydroxymandelate + NADPH + H+ (R04883, EC 1.2.1.5). Catalysed by aldehyde dehydrogenase (NAD(P)+): Aldh-III.
  L-Normetanephrine <=> 3-Methoxy-4-hydroxyphenylglycolaldehyde. L-Normetanephrine + H2O + Oxygen <=> 3-Methoxy-4-hydroxyphenylglycolaldehyde + Ammonia + Hydrogen peroxide (R04893, EC 1.4.3.4). Catalysed by monoamine oxidase: 122632945.
  L-Glutamate 5-semialdehyde <=> L-Glutamate. L-Glutamate 5-semialdehyde + NAD+ + H2O <=> L-Glutamate + NADH + H+ (R00245, EC 1.2.1.88). Catalysed by 1-pyrroline-5-carboxylate dehydrogenase: P5CDh1.
  3'-Phosphoadenylyl sulfate <=> Adenylyl sulfate. 3'-Phosphoadenylyl sulfate + H2O <=> Adenylyl sulfate + Orthophosphate (R00508, EC 3.1.3.7). Catalysed by 3'(2'), 5'-bisphosphate nucleotidase: 122636189; Golgi-resident PAP phosphatase: 122626949.
  D-Galactose <=> Galactitol. D-Galactose + NADH + H+ <=> Galactitol + NAD+ (R01093, EC 1.1.1.21). Catalysed by aldehyde reductase: 122635909, 122636184.
  D-Galactose <=> Galactitol. D-Galactose + NADPH + H+ <=> Galactitol + NADP+ (R01095, EC 1.1.1.21). Catalysed by aldehyde reductase: 122635909, 122636184.
  Lactose <=> alpha-D-Glucose + D-Galactose. Lactose + H2O <=> alpha-D-Glucose + D-Galactose (R01678, EC 3.2.1.23). Catalysed by beta-galactosidase: 122632778.
  1-Alkyl-2-acylglycerol <=> 1-Alkyl-2-acylglycerophosphoethanolamine. CDP-ethanolamine + 1-Alkyl-2-acylglycerol <=> CMP + 1-Alkyl-2-acylglycerophosphoethanolamine (R06364, EC 2.7.8.1). Catalysed by ethanolaminephosphotransferase: 122631649; choline/ethanolamine phosphotransferase: bbc.
  sn-Glycerol 3-phosphate <=> Glycerone phosphate. sn-Glycerol 3-phosphate + NAD+ <=> Glycerone phosphate + NADH + H+ (R00842, EC 1.1.1.8). Catalysed by glycerol-3-phosphate dehydrogenase (NAD+): Gpdh1 (122627699), 122628034.
  sn-Glycerol 3-phosphate <=> Glycerol. ATP + Glycerol <=> ADP + sn-Glycerol 3-phosphate (R00847, EC 2.7.1.30). Catalysed by glycerol kinase: Gk1 (122628784), 122629508, 122634699, 122637762.
  sn-Glycerol 3-phosphate <=> Glycerone phosphate. sn-Glycerol 3-phosphate + FAD <=> Glycerone phosphate + FADH2 (R00848, EC 1.1.5.3). Catalysed by glycerol-3-phosphate dehydrogenase: Gpo1 (122629704).
  Acylglycerone phosphate <=> O-Alkylglycerone phosphate. Acylglycerone phosphate + Long-chain alcohol <=> O-Alkylglycerone phosphate + Long-chain acid anion (R04311, EC 2.5.1.26). Catalysed by alkyldihydroxyacetonephosphate synthase: Agps (122635539).
  1-Alkyl-2-acetyl-sn-glycerol <=> 2-Acetyl-1-alkyl-sn-glycero-3-phosphocholine. CDP-choline + 1-Alkyl-2-acetyl-sn-glycerol <=> CMP + 2-Acetyl-1-alkyl-sn-glycero-3-phosphocholine (R04321, EC 2.7.8.2). Catalysed by choline/ethanolamine phosphotransferase: bbc.
  2-Acetyl-1-alkyl-sn-glycero-3-phosphocholine <=> 1-Organyl-2-lyso-sn-glycero-3-phosphocholine. Acetyl-CoA + 1-Organyl-2-lyso-sn-glycero-3-phosphocholine <=> CoA + 2-Acetyl-1-alkyl-sn-glycero-3-phosphocholine (R03437, EC 2.3.1.67). Catalysed by lysophosphatidylcholine acyltransferase / lyso-PAF acetyltransferase: LPCAT (122627155).
  1-Organyl-2-lyso-sn-glycero-3-phosphocholine <=> 1-Radyl-2-acyl-sn-glycero-3-phosphocholine. Acyl-CoA + 1-Organyl-2-lyso-sn-glycero-3-phosphocholine <=> CoA + 1-Radyl-2-acyl-sn-glycero-3-phosphocholine (R03438, EC 2.3.1.23). Catalysed by lysophosphatidylcholine acyltransferase / lyso-PAF acetyltransferase: LPCAT.
  1-Organyl-2-lyso-sn-glycero-3-phosphocholine <=> 1-Radyl-2-acyl-sn-glycero-3-phosphocholine. 1-Radyl-2-acyl-sn-glycero-3-phosphocholine + H2O <=> 1-Organyl-2-lyso-sn-glycero-3-phosphocholine + Carboxylate (R07387, EC 3.1.1.4). Catalysed by secretory phospholipase A2: GXIVsPLA2, 122633396, 122633926, 122635069, 122636570; calcium-independent phospholipase A2: iPLA2-VIA.
  2-Acetyl-1-alkyl-sn-glycero-3-phosphocholine <=> 1-Organyl-2-lyso-sn-glycero-3-phosphocholine. 2-Acetyl-1-alkyl-sn-glycero-3-phosphocholine + H2O <=> 1-Organyl-2-lyso-sn-glycero-3-phosphocholine + Acetate (R04452, EC 3.1.1.47). Catalysed by platelet-activating factor acetylhydrolase IB subunit alpha: Lis-1 (122628189).
  1,2-Diacyl-sn-glycerol <=> Phosphatidate. ATP + 1,2-Diacyl-sn-glycerol <=> ADP + Phosphatidate (R02240, EC 2.7.1.107). Catalysed by diacylglycerol kinase (ATP): Dgkepsilon (122628538), rdgA (122637040), 122637623, Dgk (122637971).
  N-Acetyl-D-glucosamine 6-phosphate <=> D-Glucosamine 6-phosphate. N-Acetyl-D-glucosamine 6-phosphate + H2O <=> D-Glucosamine 6-phosphate + Acetate (R02059, EC 3.5.1.25). Catalysed by N-acetylglucosamine-6-phosphate deacetylase: 122630375.
  cis-4-Hydroxy-D-proline <=> 1-Pyrroline-4-hydroxy-2-carboxylate. cis-4-Hydroxy-D-proline + Oxygen <=> 1-Pyrroline-4-hydroxy-2-carboxylate + Hydrogen peroxide (R04221, EC 1.4.3.3). Catalysed by D-amino-acid oxidase: Daao2.
  3-(Methylthio)propanoate <=> 1,2-Dihydroxy-5-(methylthio)pent-1-en-3-one. 1,2-Dihydroxy-5-(methylthio)pent-1-en-3-one + Oxygen <=> 3-(Methylthio)propanoate + Formate + CO (R07363, EC 1.13.11.53). Catalysed by 1,2-dihydroxy-3-keto-5-methylthiopentene dioxygenase: Adi1.
  Phytic acid <=> 1-Diphosinositol pentakisphosphate. ATP + Phytic acid <=> ADP + 1-Diphosinositol pentakisphosphate (R05799, EC 2.7.4.24). Catalysed by inositol-hexakisphosphate/diphosphoinositol-pentakisphosphate 1-kinase: l(1)G0196 (122635002).
  1-Diphosinositol pentakisphosphate <=> 1D-myo-Inositol 1,5-bis(diphosphate) 2,3,4,6-tetrakisphosphate. ATP + 1-Diphosinositol pentakisphosphate <=> ADP + 1D-myo-Inositol 1,5-bis(diphosphate) 2,3,4,6-tetrakisphosphate (R10548, EC 2.7.4.21). Catalysed by inositol-hexakisphosphate 5-kinase: Ip6k (122630633).
  Phytic acid <=> 5-PP-InsP5. ATP + Phytic acid <=> ADP + 5-PP-InsP5 (R09087, EC 2.7.4.21). Catalysed by inositol-hexakisphosphate 5-kinase: Ip6k.
  5-PP-InsP5 <=> 1D-myo-Inositol 1,5-bis(diphosphate) 2,3,4,6-tetrakisphosphate. ATP + 5-PP-InsP5 <=> ADP + 1D-myo-Inositol 1,5-bis(diphosphate) 2,3,4,6-tetrakisphosphate (R08964, EC 2.7.4.24). Catalysed by inositol-hexakisphosphate/diphosphoinositol-pentakisphosphate 1-kinase: l(1)G0196.
  1-Acylglycerol <=> 1-Acyl-sn-glycerol 3-phosphate. ATP + 1-Acylglycerol <=> ADP + 1-Acyl-sn-glycerol 3-phosphate (R02757, EC 2.7.1.94). Catalysed by acylglycerol kinase: Mulk (122637755).
  Globotriaosylceramide <=> Globoside. H2O + Globoside <=> N-Acetyl-D-galactosamine + Globotriaosylceramide (R05963, EC 3.2.1.52). Catalysed by hexosaminidase: 122630217, Hexo1.
  Globoside <=> IV4-alpha-Gal-Gb4Cer. UDP-D-galactose + Globoside <=> UDP + IV4-alpha-Gal-Gb4Cer (R11376, EC 2.4.1.228). Catalysed by lactosylceramide 4-alpha-galactosyltransferase: 122627604.
  NORint <=> NOR2 antigen. UDP-D-galactose + NORint <=> UDP + NOR2 antigen (R11377, EC 2.4.1.228). Catalysed by lactosylceramide 4-alpha-galactosyltransferase: 122627604.
  GM2 <=> GM1. GM1 + H2O <=> GM2 + D-Galactose (R06010, EC 3.2.1.23). Catalysed by beta-galactosidase: 122632778.
  GM3 <=> GM2. GM2 + H2O <=> GM3 + N-Acetyl-D-galactosamine (R06004, EC 3.2.1.52). Catalysed by hexosaminidase: 122630217, Hexo1.
  Phosphatidylethanolamine <=> Phosphatidate. Phosphatidylethanolamine + H2O <=> Ethanolamine + Phosphatidate (R02051, EC 3.1.4.4). Catalysed by phospholipase D1/2: Pld; phospholipase D3/4: 122629927.
  CDP-diacylglycerol <=> Phosphatidylglycerophosphate. CDP-diacylglycerol + sn-Glycerol 3-phosphate <=> CMP + Phosphatidylglycerophosphate (R01801, EC 2.7.8.5). Catalysed by CDP-diacylglycerol---glycerol-3-phosphate 3-phosphatidyltransferase: PGS1 (122636323).
  CDP-diacylglycerol + Phosphatidylglycerol <=> Cardiolipin. Phosphatidylglycerol + CDP-diacylglycerol <=> Cardiolipin + CMP (R02030, EC 2.7.8.41). Catalysed by cardiolipin synthase (CMP-forming): CLS (122631058).
  D-Glucose 6-phosphate <=> D-Glucose. ATP + D-Glucose <=> ADP + D-Glucose 6-phosphate (R00299, EC 2.7.1.1). Catalysed by hexokinase: Hex-A, 122631726.
  D-Glucose 6-phosphate <=> D-Fructose 6-phosphate (R00771, EC 5.3.1.9). Catalysed by glucose-6-phosphate isomerase: Pgi.
  D-Glucose 6-phosphate <=> 1D-myo-Inositol 3-phosphate (R07324, EC 5.5.1.4). Catalysed by myo-inositol-1-phosphate synthase: Inos (122627383).
  D-Ornithine <=> 5-Amino-2-oxopentanoic acid. D-Ornithine + H2O + Oxygen <=> 5-Amino-2-oxopentanoic acid + Ammonia + Hydrogen peroxide (R02457, EC 1.4.3.3). Catalysed by D-amino-acid oxidase: Daao2.
  Lactosylceramide <=> Glucosylceramide. Lactosylceramide + H2O <=> Glucosylceramide + D-Galactose (R03355, EC 3.2.1.23). Catalysed by beta-galactosidase: 122632778.
  Lactosylceramide sulfate <=> Gangliotriaosylceramide-II3 sulfate. Gangliotriaosylceramide-II3 sulfate + H2O <=> Lactosylceramide sulfate + N-Acetyl-D-galactosamine (R12963, EC 3.2.1.52). Catalysed by hexosaminidase: 122630217, Hexo1.
  Glutathione <=> Cys-Gly. Glutathione + H2O <=> Cys-Gly + L-Glutamate (R00494, EC 3.4.19.13). Catalysed by gamma-glutamyltranspeptidase / glutathione hydrolase / leukotriene-C4 hydrolase: 122632851, 122635936.
  Cys-Gly <=> Glycine + L-Cysteine. Cys-Gly + H2O <=> L-Cysteine + Glycine (R00899, EC 3.4.11.1, 3.4.11.2). Catalysed by leucyl aminopeptidase: Dip-B (122638225); aminopeptidase N: superdeath (122626899), 122626900, 122631104, 122631105.
  Glutathione <=> (5-L-Glutamyl)-L-amino acid. Glutathione + L-Amino acid <=> Cys-Gly + (5-L-Glutamyl)-L-amino acid (R01262, EC 2.3.2.2). Catalysed by gamma-glutamyltranspeptidase / glutathione hydrolase / leukotriene-C4 hydrolase: 122632851, 122635936.
  (5-L-Glutamyl)-L-amino acid <=> 5-Oxoproline. (5-L-Glutamyl)-L-amino acid <=> 5-Oxoproline + L-Amino acid (R03749, EC 4.3.2.9). Catalysed by gamma-glutamylcyclotransferase: 122628419.
  Glutathione <=> R-S-Glutathione. RX + Glutathione <=> Halide + R-S-Glutathione (R03522, EC 2.5.1.18). Catalysed by glutathione S-transferase: 122627925, 122629402, 122629876, 122633841, gfzf (122636862), 122637254, 122637683; prostaglandin-H2 D-isomerase / glutathione transferase: GstS4 (122630423), 122633707.
  R-S-Glutathione <=> R-S-Cysteinylglycine. R-S-Glutathione + H2O <=> R-S-Cysteinylglycine + L-Glutamate (R03916, EC 2.3.2.2). Catalysed by gamma-glutamyltranspeptidase / glutathione hydrolase / leukotriene-C4 hydrolase: 122632851, 122635936.
  R-S-Cysteinylglycine <=> S-Substituted L-cysteine. R-S-Cysteinylglycine + H2O <=> S-Substituted L-cysteine + Glycine (R04951, EC 3.4.11.1, 3.4.11.2). Catalysed by leucyl aminopeptidase: Dip-B; aminopeptidase N: superdeath, 122626900, 122631104, 122631105.
  Glutathione <=> 5-Oxoproline + Cys-Gly. Glutathione <=> Cys-Gly + 5-Oxoproline (R11861, EC 4.3.2.7). Catalysed by glutathione-specific gamma-glutamylcyclotransferase: 122627531, 122637856.
  Glutathione disulfide <=> Glutathione. Lipid hydroperoxide + 2 Glutathione <=> Lipid + Glutathione disulfide + 2 H2O (R03167, EC 1.11.1.12). Catalysed by phospholipid-hydroperoxide glutathione peroxidase: 122631076.
  Glutathione disulfide <=> Glutathione. Pyrimidodiazepine + Glutathione disulfide + H2O <=> 6-Pyruvoyltetrahydropterin + 2 Glutathione (R03984, EC 1.5.4.1). Catalysed by pyrimidodiazepine synthase: 122627925.
  Glutathione disulfide <=> Glutathione. 2 Glutathione + ROOH <=> Glutathione disulfide + H2O + ROH (R12578, EC 1.11.1.27). Catalysed by peroxiredoxin 6: Prx6a.
  Lc4Cer <=> IV2Fuc-Lc4Cer. GDP-L-fucose + Lc4Cer <=> GDP + IV2Fuc-Lc4Cer (R06156, EC 2.4.1.69). Catalysed by galactoside 2-L-fucosyltransferase 1/2: 122627880.
  (Gal)3 (Glc)1 (GlcNAc)1 (Cer)1 <=> Type IB glycolipid. GDP-L-fucose + G00038 <=> GDP + Type IB glycolipid (R06170, EC 2.4.1.69). Catalysed by galactoside 2-L-fucosyltransferase 1/2: 122627880.
  IV3Gala-nLc4-Cer <=> Type II B antigen. GDP-L-fucose + IV3Gala-nLc4-Cer <=> GDP + Type II B antigen (R06027, EC 2.4.1.-). Catalysed by galactoside 2-L-fucosyltransferase 1/2: 122627880.
  Paragloboside <=> IV2Fuc-nLc4Cer. GDP-L-fucose + Paragloboside <=> GDP + IV2Fuc-nLc4Cer (R06024, EC 2.4.1.69). Catalysed by galactoside 2-L-fucosyltransferase 1/2: 122627880.
  Paragloboside <=> IV4Gala-nLc4-Cer. UDP-D-galactose + Paragloboside <=> UDP + IV4Gala-nLc4-Cer (R11375, EC 2.4.1.228). Catalysed by lactosylceramide 4-alpha-galactosyltransferase: 122627604.
  Dolichyl diphosphate <=> Dolichyl phosphate. Dolichyl diphosphate + H2O <=> Dolichyl phosphate + Orthophosphate (R01004, EC 3.6.1.43). Catalysed by dolichyldiphosphatase: 122632616.
  Pyridoxal <=> Pyridoxal phosphate. Pyridoxal phosphate + H2O <=> Pyridoxal + Orthophosphate (R00173, EC 3.1.3.74). Catalysed by pyridoxal phosphate phosphatase PHOSPHO2: 122636262.
  L-Asparagine <=> L-Aspartate. L-Asparagine + H2O <=> L-Aspartate + Ammonia (R00485, EC 3.5.1.1). Catalysed by L-asparaginase / beta-aspartyl-peptidase: 122629257, 122636079.
  L-Asparagine <=> L-Aspartate. ATP + L-Aspartate + L-Glutamine + H2O <=> AMP + Diphosphate + L-Asparagine + L-Glutamate (R00578, EC 6.3.5.4). Catalysed by asparagine synthase (glutamine-hydrolysing): AsnS (122634232).
  IDP <=> IMP. IDP + H2O <=> IMP + Orthophosphate (R00961, EC 3.6.1.6). Catalysed by ectonucleoside triphosphate diphosphohydrolase 5/6: 122631287; soluble calcium-activated nucleotidase 1: 122638150.
  ITP <=> IMP. ITP + H2O <=> IMP + Diphosphate (R00720, EC 3.6.1.66). Catalysed by XTP/dITP diphosphohydrolase: 122627459.
  ITP <=> IDP. ATP + IDP <=> ADP + ITP (R00722, EC 2.7.4.6). Catalysed by nucleoside-diphosphate kinase: awd, 122631572, nmdyn-D7.
  Ethanol <=> Acetaldehyde. Ethanol + NADP+ <=> Acetaldehyde + NADPH + H+ (R00746, EC 1.1.1.2). Catalysed by alcohol dehydrogenase (NADP+): 122630209, 122630540.
  Ethanol <=> Acetaldehyde. Ethanol + NAD+ <=> Acetaldehyde + NADH + H+ (R00754, EC 1.1.1.1). Catalysed by S-(hydroxymethyl)glutathione dehydrogenase / alcohol dehydrogenase: Fdh.
  D-Sorbitol <=> D-Fructose. D-Sorbitol + NAD+ <=> D-Fructose + NADH + H+ (R00875, EC 1.1.1.14). Catalysed by L-iditol 2-dehydrogenase: 122627654.
  P1,P4-Bis(5'-uridyl) tetraphosphate <=> UTP. P1,P4-Bis(5'-uridyl) tetraphosphate + H2O <=> UTP + UMP (R00969, EC 3.6.1.17). Catalysed by bis(5'-nucleosidyl)-tetraphosphatase: Apf.
  Dolichyl phosphate D-mannose <=> GDP-mannose + Dolichyl phosphate. GDP-mannose + Dolichyl phosphate <=> GDP + Dolichyl phosphate D-mannose (R01009, EC 2.4.1.83). Catalysed by dolichol-phosphate mannosyltransferase: Dpm1 (122628469).
  D-Ribose <=> D-Ribose 5-phosphate. ATP + D-Ribose <=> ADP + D-Ribose 5-phosphate (R01051, EC 2.7.1.15). Catalysed by ribokinase: 122631889.
  ADP-ribose <=> D-Ribose 5-phosphate. ADP-ribose + H2O <=> AMP + D-Ribose 5-phosphate (R01054, EC 3.6.1.13). Catalysed by ADP-ribose diphosphatase: 122630363.
  Histamine <=> L-Histidine. L-Histidine <=> Histamine + CO2 (R01167, EC 4.1.1.22). Catalysed by histidine decarboxylase: Hdc (122635251).
  P1,P4-Bis(5'-guanosyl) tetraphosphate <=> GTP. P1,P4-Bis(5'-guanosyl) tetraphosphate + H2O <=> GTP + GMP (R01232, EC 3.6.1.17). Catalysed by bis(5'-nucleosidyl)-tetraphosphatase: Apf.
  2-Oxosuccinamate <=> Oxaloacetate. 2-Oxosuccinamate + H2O <=> Oxaloacetate + Ammonia (R00348, EC 3.5.1.3). Catalysed by omega-amidase: 122630210.
  Acyl-[acyl-carrier protein] <=> trans-2,3-Dehydroacyl-[acyl-carrier protein]. Acyl-[acyl-carrier protein] + NADP+ <=> trans-2,3-Dehydroacyl-[acyl-carrier protein] + NADPH + H+ (R01404, EC 1.3.1.-). Catalysed by fatty acid synthase, animal type: 122627509, 122627510, 122628351, 122628583, 122629032, 122629201, FASN1, 122634824; mitochondrial enoyl-[acyl-carrier protein] reductase / trans-2-enoyl-CoA reductase: 122629217.
  D-Xylose <=> D-Xylonolactone. D-Xylose + NADP+ <=> D-Xylonolactone + NADPH + H+ (R01430, EC 1.1.1.179). Catalysed by dihydrodiol dehydrogenase / D-xylose 1-dehydrogenase (NADP): 122630470.
  D-Xylose <=> Xylitol. Xylitol + NADP+ <=> D-Xylose + NADPH + H+ (R01431, EC 1.1.1.21). Catalysed by aldehyde reductase: 122635909, 122636184.
  Cob(I)alamin <=> Cobamide coenzyme. ATP + Cob(I)alamin <=> Triphosphate + Cobamide coenzyme (R01492, EC 2.5.1.17). Catalysed by cob(I)alamin adenosyltransferase: 122633553.
  Deoxycytidine <=> dCMP. dCMP + H2O <=> Deoxycytidine + Orthophosphate (R01664, EC 3.1.3.5, 3.1.3.89). Catalysed by 5'-nucleotidase: Nt5b; 5'-deoxynucleotidase: 122638038; 5'-nucleotidase: 122634006.
  Deoxycytidine <=> dCMP. ATP + Deoxycytidine <=> ADP + dCMP (R01666, EC 2.7.1.145). Catalysed by deoxynucleoside kinase: dnk.
  Pyridoxal <=> Pyridoxamine. Pyridoxamine + H2O + Oxygen <=> Pyridoxal + Ammonia + Hydrogen peroxide (R01710, EC 1.4.3.5). Catalysed by pyridoxamine 5'-phosphate oxidase: 122634832, 122636257, 122636622.
  Pyridoxal <=> Pyridoxine. Pyridoxine + Oxygen <=> Pyridoxal + Hydrogen peroxide (R01711, EC 1.4.3.5). Catalysed by pyridoxamine 5'-phosphate oxidase: 122634832, 122636257, 122636622.
  D-Sorbitol <=> alpha-D-Glucose. D-Sorbitol + NADP+ <=> alpha-D-Glucose + NADPH + H+ (R01787, EC 1.1.1.21). Catalysed by aldehyde reductase: 122635909, 122636184.
  D-Glucosamine <=> D-Glucosamine 6-phosphate. ATP + D-Glucosamine <=> ADP + D-Glucosamine 6-phosphate (R01961, EC 2.7.1.1). Catalysed by hexokinase: Hex-A, 122631726.
  Imidazole-4-acetaldehyde <=> Imidazole-4-acetate. Imidazole-4-acetaldehyde + NAD+ + H2O <=> Imidazole-4-acetate + NADH + H+ (R04065, EC 1.2.1.3). Catalysed by aldehyde dehydrogenase (NAD+): 122628916, Aldh; aldehyde dehydrogenase family 7 member A1: Aldh7A1.
  N-Methylhistamine <=> Methylimidazole acetaldehyde. N-Methylhistamine + H2O + Oxygen <=> Methylimidazole acetaldehyde + Ammonia + Hydrogen peroxide (R04674, EC 1.4.3.4). Catalysed by monoamine oxidase: 122632945.
  Methylimidazole acetaldehyde <=> Methylimidazoleacetic acid. Methylimidazole acetaldehyde + NAD+ + H2O <=> Methylimidazoleacetic acid + NADH + H+ (R04996, EC 1.2.1.5). Catalysed by aldehyde dehydrogenase (NAD(P)+): Aldh-III.
  5alpha-Pregnane-3,20-dione <=> Progesterone. 5alpha-Pregnane-3,20-dione + NADP+ <=> Progesterone + NADPH + H+ (R02208, EC 1.3.1.22). Catalysed by 3-oxo-5-alpha-steroid 4-dehydrogenase 3 / polyprenol reductase: 122628099.
  Arachidonate <=> Phosphatidylcholine. Phosphatidylcholine + H2O <=> 1-Acyl-sn-glycero-3-phosphocholine + Arachidonate (R01317, EC 3.1.1.4). Catalysed by secretory phospholipase A2: GXIVsPLA2, 122633396, 122633926, 122635069, 122636570; calcium-independent phospholipase A2: iPLA2-VIA.
  Prostaglandin D2 <=> Prostaglandin H2. Prostaglandin H2 <=> Prostaglandin D2 (R02266, EC 5.3.99.2). Catalysed by prostaglandin-H2 D-isomerase / glutathione transferase: GstS4, 122633707.
  Nicotinamide-beta-riboside <=> Nicotinamide. Nicotinamide-beta-riboside + Orthophosphate <=> Nicotinamide + alpha-D-Ribose 1-phosphate (R02294, EC 2.4.2.1). Catalysed by purine-nucleoside phosphorylase: 122633725.
  Nicotinamide-beta-riboside <=> Nicotinamide D-ribonucleotide. Nicotinamide D-ribonucleotide + H2O <=> Nicotinamide-beta-riboside + Orthophosphate (R02323, EC 3.1.3.5). Catalysed by 5'-nucleotidase: Nt5b; 5'-nucleotidase: 122634006.
  Nicotinamide-beta-riboside <=> Nicotinamide D-ribonucleotide. ATP + Nicotinamide-beta-riboside <=> ADP + Nicotinamide D-ribonucleotide (R02324, EC 2.7.1.22). Catalysed by nicotinamide/nicotinate riboside kinase: Nrk1.
  Bilirubin <=> Bilirubin beta-diglucuronide. 2 UDP-glucuronate + Bilirubin <=> 2 UDP + Bilirubin beta-diglucuronide (R02389, EC 2.4.1.17). Catalysed by glucuronosyltransferase: 122629096, 122630085, 122630413, 122631159, 122631201, 122632946, 122636063, 122636064, 122636065.
  Bilirubin <=> Biliverdin. Bilirubin + NAD+ <=> Biliverdin + NADH + H+ (R02391, EC 1.3.1.24). Catalysed by biliverdin reductase / flavin reductase: 122634421.
  Bilirubin <=> Biliverdin. Bilirubin + NADP+ <=> Biliverdin + NADPH + H+ (R02393, EC 1.3.1.24). Catalysed by biliverdin reductase / flavin reductase: 122634421.
  Cysteamine <=> Hypotaurine. Cysteamine + Oxygen <=> Hypotaurine (R02467, EC 1.13.11.19). Catalysed by cysteamine dioxygenase: 122629223.
  Deoxycytidine <=> Deoxyuridine. Deoxycytidine + H2O <=> Deoxyuridine + Ammonia (R02485, EC 3.5.4.5). Catalysed by cytidine deaminase: 122632066.
  Deoxyuridine <=> dUMP. ATP + Deoxyuridine <=> ADP + dUMP (R02099, EC 2.7.1.145). Catalysed by deoxynucleoside kinase: dnk.
  Deoxyuridine <=> dUMP. dUMP + H2O <=> Deoxyuridine + Orthophosphate (R02102, EC 3.1.3.5, 3.1.3.89). Catalysed by 5'-nucleotidase: Nt5b; 5'-deoxynucleotidase: 122638038; 5'-nucleotidase: 122634006.
  Deoxyuridine <=> Uracil. Deoxyuridine + Orthophosphate <=> Uracil + 2-Deoxy-D-ribose 1-phosphate (R02484, EC 2.4.2.3, 2.4.2.1). Catalysed by uridine phosphorylase: 122633623; purine-nucleoside phosphorylase: 122633725.
  Cinnamoyl-CoA <=> trans-Cinnamate. ATP + trans-Cinnamate + CoA <=> AMP + Diphosphate + Cinnamoyl-CoA (R02255, EC 6.2.1.12). Catalysed by 4-coumarate--CoA ligase: 122631471, 122636171.
  (R)-Lactaldehyde <=> Methylglyoxal. (R)-Lactaldehyde + NAD+ <=> Methylglyoxal + NADH + H+ (R02527, EC 1.1.1.79). Catalysed by glyoxylate/hydroxypyruvate reductase: 122628410, 122631372.
  (R)-S-Lactoylglutathione <=> Methylglyoxal. (R)-S-Lactoylglutathione <=> Glutathione + Methylglyoxal (R02530, EC 4.4.1.5). Catalysed by lactoylglutathione lyase: 122632635.
  Prostaglandin F2alpha <=> Prostaglandin E2. Prostaglandin F2alpha + NADP+ <=> Prostaglandin E2 + NADPH + H+ (R02581, EC 1.1.1.184, 1.1.1.189). Catalysed by carbonyl reductase 1: 122637488.
  Prostaglandin E2 <=> Prostaglandin H2. Prostaglandin H2 <=> Prostaglandin E2 (R02265, EC 5.3.99.3). Catalysed by microsomal prostaglandin-E synthase 2: Su(P) (122628234); cytosolic prostaglandin-E synthase: p23 (122633566).
  N-Trimethyl-2-aminoethylphosphonate <=> CMP-N-trimethyl-2-aminoethylphosphonate. CTP + N-Trimethyl-2-aminoethylphosphonate <=> Diphosphate + CMP-N-trimethyl-2-aminoethylphosphonate (R02590, EC 2.7.7.15). Catalysed by choline-phosphate cytidylyltransferase: 122630028.
  CMP-N-trimethyl-2-aminoethylphosphonate <=> Diacylglyceryl-N-trimethyl-2-aminoethylphosphonate. CMP-N-trimethyl-2-aminoethylphosphonate + 1,2-Diacyl-sn-glycerol <=> CMP + Diacylglyceryl-N-trimethyl-2-aminoethylphosphonate (R04922, EC 2.7.8.2). Catalysed by choline/ethanolamine phosphotransferase: bbc.
  beta-D-Fructose 6-phosphate <=> alpha-D-Glucose 6-phosphate. alpha-D-Glucose 6-phosphate <=> beta-D-Fructose 6-phosphate (R02740, EC 5.3.1.9). Catalysed by glucose-6-phosphate isomerase: Pgi.
  2-Deoxy-D-ribose 1-phosphate <=> 2-Deoxy-D-ribose 5-phosphate (R02749, EC 5.4.2.7). Catalysed by phosphoglucomutase / phosphopentomutase: Pgm2a.
  2-Deoxy-D-ribose 5-phosphate <=> D-Glyceraldehyde 3-phosphate. 2-Deoxy-D-ribose 5-phosphate <=> D-Glyceraldehyde 3-phosphate + Acetaldehyde (R01066, EC 4.1.2.4). Catalysed by deoxyribose-phosphate aldolase: Dera (122629098).
  2-Deoxy-D-ribose 5-phosphate <=> Deoxyribose. 2-Deoxy-D-ribose 5-phosphate + ADP <=> Deoxyribose + ATP (R02750, EC 2.7.1.15). Catalysed by ribokinase: 122631889.
  P1,P4-Bis(5'-xanthosyl) tetraphosphate <=> XTP. P1,P4-Bis(5'-xanthosyl) tetraphosphate + H2O <=> XTP + Xanthosine 5'-phosphate (R02805, EC 3.6.1.17). Catalysed by bis(5'-nucleosidyl)-tetraphosphatase: Apf.
  XTP <=> Xanthosine 5'-phosphate. XTP + H2O <=> Xanthosine 5'-phosphate + Diphosphate (R02720, EC 3.6.1.66). Catalysed by XTP/dITP diphosphohydrolase: 122627459.
  5-Hydroxyindoleacetaldehyde <=> Serotonin. Serotonin + H2O + Oxygen <=> 5-Hydroxyindoleacetaldehyde + Ammonia + Hydrogen peroxide (R02908, EC 1.4.3.4). Catalysed by monoamine oxidase: 122632945.
  Pantetheine <=> Pantetheine 4'-phosphate. ATP + Pantetheine <=> ADP + Pantetheine 4'-phosphate (R02971, EC 2.7.1.33). Catalysed by type II pantothenate kinase: fbl.
  Leukotriene B4 <=> Leukotriene A4. Leukotriene A4 + H2O <=> Leukotriene B4 (R03057, EC 3.3.2.6). Catalysed by leukotriene-A4 hydrolase: 122635328.
  5(S)-HPETE <=> 5(S)-HETE. 2 Glutathione + 5(S)-HPETE <=> Glutathione disulfide + 5(S)-HETE + H2O (R07034, EC 1.11.1.12). Catalysed by phospholipid-hydroperoxide glutathione peroxidase: 122631076.
  3-Mercaptolactate <=> Mercaptopyruvate. 3-Mercaptolactate + NAD+ <=> Mercaptopyruvate + NADH + H+ (R03104, EC 1.1.1.27). Catalysed by L-lactate dehydrogenase: 122635840, 122635841, 122636229, 122636230.
  4-Trimethylammoniobutanal <=> 4-Trimethylammoniobutanoate. 4-Trimethylammoniobutanal + NAD+ + H2O <=> 4-Trimethylammoniobutanoate + NADH + H+ (R03283, EC 1.2.1.3). Catalysed by aldehyde dehydrogenase (NAD+): 122628916, Aldh; aldehyde dehydrogenase family 7 member A1: Aldh7A1.
  Pseudouridine <=> Pseudouridine 5'-phosphate. ATP + Pseudouridine <=> ADP + Pseudouridine 5'-phosphate (R03315, EC 2.7.1.83). Catalysed by pseudouridylate synthase / pseudouridine kinase: 122631618.
  Protein lysine <=> Procollagen 5-hydroxy-L-lysine. Protein lysine + 2-Oxoglutarate + Oxygen <=> Procollagen 5-hydroxy-L-lysine + Succinate + CO2 (R03376, EC 1.14.11.4). Catalysed by procollagen-lysine,2-oxoglutarate 5-dioxygenase, invertebrate: Plod (122630774).
  Procollagen 5-hydroxy-L-lysine <=> 5-(D-Galactosyloxy)-L-lysine-procollagen. UDP-alpha-D-galactose + Procollagen 5-hydroxy-L-lysine <=> UDP + 5-(D-Galactosyloxy)-L-lysine-procollagen (R03380, EC 2.4.1.50). Catalysed by collagen beta-1,O-galactosyltransferase: 122631736.
  L-Hydroxylysine <=> 5-Phosphooxy-L-lysine. GTP + L-Hydroxylysine <=> GDP + 5-Phosphooxy-L-lysine (R03378, EC 2.7.1.81). Catalysed by hydroxylysine kinase: 122637975.
  1-(1-Alkenyl)-sn-glycero-3-phosphoethanolamine <=> sn-Glycero-3-phosphoethanolamine. 1-(1-Alkenyl)-sn-glycero-3-phosphoethanolamine + H2O <=> Aldehyde + sn-Glycero-3-phosphoethanolamine (R03415, EC 3.3.2.2). Catalysed by alkenylglycerophosphocholine hydrolase: 122635431.
  1D-myo-Inositol 3,4,5,6-tetrakisphosphate <=> 1D-myo-Inositol 1,3,4,5,6-pentakisphosphate. ATP + 1D-myo-Inositol 3,4,5,6-tetrakisphosphate <=> ADP + 1D-myo-Inositol 1,3,4,5,6-pentakisphosphate (R03479, EC 2.7.1.134). Catalysed by inositol-1,3,4-trisphosphate 5/6-kinase / inositol-tetrakisphosphate 1-kinase: 122638024.
  Phylloquinone <=> Vitamin K1 epoxide. Phylloquinone + Oxidized dithiothreitol + H2O <=> Vitamin K1 epoxide + Dithiothreitol (R03511, EC 1.17.4.4). Catalysed by vitamin-K-epoxide reductase (warfarin-sensitive): Vkor (122637170).
  Vitamin K1 epoxide <=> Phylloquinol. Gla protein + Vitamin K1 epoxide + H2O <=> Gla protein precursor + Phylloquinol + CO2 + Oxygen (R05144, EC 4.1.1.90). Catalysed by vitamin K-dependent gamma-carboxylase: GC (122628445).
  2-Hydroxyglutarate <=> 2-Oxoglutarate. 2-Hydroxyglutarate + FAD <=> 2-Oxoglutarate + FADH2 (R03534, EC 1.1.99.2). Catalysed by 2-hydroxyglutarate dehydrogenase: L2HGDH (122633701).
  Carbamate <=> Carbamoyl phosphate. ATP + Carbamate <=> ADP + Carbamoyl phosphate (R01395, EC 6.3.5.5). Catalysed by carbamoyl-phosphate synthase / aspartate carbamoyltransferase / dihydroorotase: rudimentary.
  Hydrogen selenide <=> Selenophosphoric acid. ATP + Hydrogen selenide + H2O <=> AMP + Selenophosphoric acid + Orthophosphate (R03595, EC 2.7.9.3). Catalysed by selenide, water dikinase: 122627774, Sps1 (122631919).
  Selenophosphoric acid <=> L-Selenocysteinyl-tRNA(Sec). O-Phosphoseryl-tRNA(Sec) + Selenophosphoric acid + H2O <=> L-Selenocysteinyl-tRNA(Sec) + 2 Orthophosphate (R08224, EC 2.9.1.2). Catalysed by O-phospho-L-seryl-tRNASec:L-selenocysteinyl-tRNA synthase: SecS (122627979).
  Linoleate <=> Phosphatidylcholine. Phosphatidylcholine + H2O <=> 1-Acyl-sn-glycero-3-phosphocholine + Linoleate (R07064, EC 3.1.1.4). Catalysed by secretory phospholipase A2: GXIVsPLA2, 122633396, 122633926, 122635069, 122636570; calcium-independent phospholipase A2: iPLA2-VIA.
  Glutaminyl-tRNA <=> L-Glutamine. ATP + L-Glutamine + tRNA(Gln) <=> AMP + Diphosphate + Glutaminyl-tRNA (R03652, EC 6.1.1.18). Catalysed by glutaminyl-tRNA synthetase: GlnRS (122633186).
  2-Dehydro-3-deoxy-L-fuconate <=> L-Fuconate. L-Fuconate <=> 2-Dehydro-3-deoxy-L-fuconate + H2O (R03688, EC 4.2.1.68). Catalysed by L-fuconate dehydratase: 122633702.
  Aminoacetone <=> Methylglyoxal. Aminoacetone + H2O + Oxygen <=> Methylglyoxal + Ammonia + Hydrogen peroxide (R02529, EC 1.4.3.4). Catalysed by monoamine oxidase: 122632945.
  Tryparedoxin <=> Tryparedoxin disulfide. 2'-Deoxyribonucleoside diphosphate + Tryparedoxin disulfide + H2O <=> Ribonucleoside diphosphate + Tryparedoxin (R08363, EC 1.17.4.1). Catalysed by ribonucleoside-diphosphate reductase subunit M1: RnrL, 122634910; ribonucleoside-diphosphate reductase subunit M2: RnrS.
